One subsystem of EMBL GEMs Elusimicrobium minutum Pei191, a genome-scale metabolic model of Elusimicrobium minutum Pei191: 14 reactions and 8 genes.
The model file names no subsystems; reactions are grouped by the subsystem or pathway that their identifiers have in BiGG, VMH, KEGG or MetaCyc, so a group may be only a fragment of its pathway.

1. Calcium (Ca+2) transport out via proton antiport (periplasm)
   Calcium [cytosol] + H+ [periplasm] → H+ [cytosol] + Calcium [periplasm]

2. Cadmium (+2) transport in via permease (no H+)
   Cadmium [periplasm] → Cadmium [cytosol]
   Genes: WP_012414620.1

3. Chloride transport out via proton antiport (2:1) (periplasm)
   H+ [cytosol] + 2 Chloride [periplasm] → 2 Chloride [cytosol] + H+ [periplasm]

4. Cobalt transport in via permease (no H+)
   Co2+ [periplasm] → Co2+ [cytosol]
   Genes: WP_012414202.1 or WP_012414620.1

5. Copper transport in via permease (no H+)
   Cu2+ [periplasm] → Cu2+ [cytosol]
   Genes: WP_012414620.1

6. Iron (II) transport via ABC system (periplasm)
   ATP [cytosol] + H2O [cytosol] + Fe2+ [periplasm] → ADP [cytosol] + Fe2+ [cytosol] + H+ [cytosol] + Phosphate [cytosol]
   Genes: WP_012414273.1 or WP_012414384.1

7. Iron (+2) transport in via permease (no H+)
   Fe2+ [periplasm] → Fe2+ [cytosol]
   Genes: WP_012414620.1

8. Magnesium (Mg+2) ABC transporter (ubtake, periplasm), EC 3.6.3.2
   ATP [cytosol] + H2O [cytosol] + Magnesium [periplasm] → ADP [cytosol] + H+ [cytosol] + Magnesium [cytosol] + Phosphate [cytosol]
   Genes: WP_012415227.1 or WP_012415467.1

9. Manganese transport in via permease (no H+)
   Mn2+ [periplasm] → Mn2+ [cytosol]
   Genes: WP_012414620.1

10. Sodium proton antiporter (H:NA is 1.5) (periplasm)
   2 Sodium [cytosol] + 3 H+ [periplasm] → 3 H+ [cytosol] + 2 Sodium [periplasm]

11. Nickel transport via ABC system (uptake, periplasm), EC 3.6.3.24
   ATP [cytosol] + H2O [cytosol] + Nickel [periplasm] → ADP [cytosol] + H+ [cytosol] + Nickel [cytosol] + Phosphate [cytosol]
   Genes: WP_012415227.1

12. Phosphate reversible transport via symport (periplasm)
   H+ [periplasm] + Phosphate [periplasm] ⇌ H+ [cytosol] + Phosphate [cytosol]
   Genes: WP_012414226.1

13. Sulfate transport in via proton symport (periplasm to cytoplasm)
   H+ [periplasm] + Sulfate [periplasm] → H+ [cytosol] + Sulfate [cytosol]
   Genes: WP_012414577.1

14. Zinc transport in via permease (no H+)
   Zinc [periplasm] → Zinc [cytosol]
   Genes: WP_012414620.1

Subsystem: Inorganic Ion Transport and Metabolism